# Riboflavin metabolism - Rhodopseudomonas palustris HaA2
KEGG pathway rpb00740
Organism: Rhodopseudomonas palustris HaA2 (Prokaryotes > Bacteria > Alphaproteobacteria > Rhodopseudomonas)
Projected from a reference pathway through KEGG orthologs, so not all of it need apply to this organism.
Class: Metabolism > Metabolism of cofactors and vitamins

Riboflavin biosynthesis, plants and bacteria, GTP => riboflavin/FMN/FAD (module M00125, partly present):
1) GTP => 2,5-Diamino-6-(5-phospho-D-ribosylamino)pyrimidin-4(3H)-one. GTP + 4 H2O <=> Formate + 2,5-Diamino-6-(5-phospho-D-ribosylamino)pyrimidin-4(3H)-one + 2 Orthophosphate (R00425, EC 3.5.4.25). Catalysed by 3,4-dihydroxy 2-butanone 4-phosphate synthase / GTP cyclohydrolase II: RPB_1161.
2) 2,5-Diamino-6-(5-phospho-D-ribosylamino)pyrimidin-4(3H)-one => 5-Amino-6-(5'-phosphoribosylamino)uracil. 2,5-Diamino-6-(5-phospho-D-ribosylamino)pyrimidin-4(3H)-one + H2O <=> 5-Amino-6-(5'-phosphoribosylamino)uracil + Ammonia (R03459, EC 3.5.4.26). Catalysed by diaminohydroxyphosphoribosylaminopyrimidine deaminase / 5-amino-6-(5-phosphoribosylamino)uracil reductase: RPB_2636.
3) 5-Amino-6-(5'-phosphoribosylamino)uracil => 5-Amino-6-(5'-phospho-D-ribitylamino)uracil. 5-Amino-6-(5'-phospho-D-ribitylamino)uracil + NADP+ <=> 5-Amino-6-(5'-phosphoribosylamino)uracil + NADPH + H+ (R03458, EC 1.1.1.193). Catalysed by diaminohydroxyphosphoribosylaminopyrimidine deaminase / 5-amino-6-(5-phosphoribosylamino)uracil reductase: RPB_2636.
4) 5-Amino-6-(5'-phospho-D-ribitylamino)uracil => 5-Amino-6-(1-D-ribitylamino)uracil. Reaction R07280. No gene is listed for this step.
5) New starting compound: D-Ribulose 5-phosphate => L-3,4-Dihydroxybutan-2-one 4-phosphate. D-Ribulose 5-phosphate <=> L-3,4-Dihydroxybutan-2-one 4-phosphate + Formate (R07281, EC 4.1.99.12). Catalysed by 3,4-dihydroxy 2-butanone 4-phosphate synthase / GTP cyclohydrolase II: RPB_1161.
6) 5-Amino-6-(1-D-ribitylamino)uracil + L-3,4-Dihydroxybutan-2-one 4-phosphate => 6,7-Dimethyl-8-(D-ribityl)lumazine. 5-Amino-6-(1-D-ribitylamino)uracil + L-3,4-Dihydroxybutan-2-one 4-phosphate <=> 6,7-Dimethyl-8-(D-ribityl)lumazine + 2 H2O + Orthophosphate (R04457, EC 2.5.1.78). Catalysed by 6,7-dimethyl-8-ribityllumazine synthase: RPB_2638, RPB_4169.
7) 6,7-Dimethyl-8-(D-ribityl)lumazine => Riboflavin. 2 6,7-Dimethyl-8-(D-ribityl)lumazine <=> Riboflavin + 5-Amino-6-(1-D-ribitylamino)uracil (R00066, EC 2.5.1.9). Catalysed by riboflavin synthase: RPB_2637.
8) Riboflavin => FMN. ATP + Riboflavin <=> ADP + FMN (R00549, EC 2.7.1.26). Catalysed by riboflavin kinase / FMN adenylyltransferase: RPB_4186.
9) FMN => FAD. ATP + FMN <=> Diphosphate + FAD (R00161, EC 2.7.7.2). Catalysed by riboflavin kinase / FMN adenylyltransferase: RPB_4186.

Further reactions:
* Reduced FMN => Dimethylbenzimidazole. Reduced FMN + Oxygen <=> Dimethylbenzimidazole + D-Erythrose 4-phosphate + H2O (R09083, EC 1.13.11.79). Catalysed by 5,6-dimethylbenzimidazole synthase: RPB_0743.
* Dimethylallyl phosphate + Reduced FMN => Prenylated FMNH2. Dimethylallyl phosphate + Reduced FMN <=> Prenylated FMNH2 + Orthophosphate (R11225, EC 2.5.1.129). Catalysed by flavin prenyltransferase: RPB_4479.
* Dimethylallyl diphosphate => Dimethylallyl phosphate. Dimethylallyl diphosphate + H2O <=> Dimethylallyl phosphate + Orthophosphate (R12896, EC 3.6.1.-). Catalysed by ADP-ribose diphosphatase: RPB_1775.
